One subsystem of filtered-Reactions.tbl (DriesClose/Validation-PaRMMoSaHN), a genome-scale metabolic model of an organism or community that the file does not name: 11 reactions and 2 genes.

1. Adenosine:phosphate alpha-D-ribosyltransferase, EC 2.4.2.1
   Phosphate + Adenosine ⇌ Ribose 1-phosphate + Adenine  (cytosol)
   Genes: BPNJPA_00385

2. Deoxyadenosine:orthophosphate ribosyltransferase, EC 2.4.2.1
   Phosphate + Deoxyadenosine ⇌ Adenine + deoxyribose-1-phosphate  (cytosol)
   Genes: BPNJPA_00385

3. Deoxyguanosine:orthophosphate ribosyltransferase, EC 2.4.2.2, 2.4.2.4
   Phosphate + Deoxyguanosine ⇌ Guanine + deoxyribose-1-phosphate  (cytosol)
   Genes: BPNJPA_00385 or BPNJPA_00405

4. guanosine:phosphate alpha-D-ribosyltransferase, EC 2.4.2.1
   Phosphate + Guanosine ⇌ Ribose 1-phosphate + Guanine  (cytosol)
   Genes: BPNJPA_00385

5. inosine:phosphate alpha-D-ribosyltransferase, EC 2.4.2.1
   Phosphate + Inosine ⇌ Ribose 1-phosphate + HYXN  (cytosol)
   Genes: BPNJPA_00385

6. Deoxyinosine:orthophosphate ribosyltransferase, EC 2.4.2.2, 2.4.2.4
   Phosphate + Deoxyinosine ⇌ HYXN + deoxyribose-1-phosphate  (cytosol)
   Genes: BPNJPA_00385 or BPNJPA_00405

7. deoxyuridine:orthophosphate 2-deoxy-D-ribosyltransferase, EC 2.4.2.2, 2.4.2.4
   Phosphate + Deoxyuridine ⇌ Uracil + deoxyribose-1-phosphate  (cytosol)
   Genes: BPNJPA_00385 or BPNJPA_00405

8. purine-nucleoside:phosphate ribosyltransferase, EC 2.4.2.1
   Phosphate + Nebularine ⇌ Ribose 1-phosphate + Purine  (cytosol)
   Genes: BPNJPA_00385

9. N-Ribosylnicotinamide:orthophosphate ribosyltransferase, EC 2.4.2.1
   Phosphate + N-Ribosylnicotinamide → H+ + Ribose 1-phosphate + Nicotinamide  (cytosol)
   Genes: BPNJPA_00385

10. Nicotinate D-ribonucleoside:orthophosphate ribosyltransferase, EC 2.4.2.1
   Phosphate + Nicotinate D-ribonucleoside → H+ + Ribose 1-phosphate + Niacin  (cytosol)
   Genes: BPNJPA_00385

11. Xanthosine:orthophosphate ribosyltransferase, EC 2.4.2.1
   Phosphate + Xanthosine → Ribose 1-phosphate + XAN  (cytosol)
   Genes: BPNJPA_00385

Subsystem: inosine 5'-phosphate degradation